ROS detoxification in Dysgonomonas gadei ATCC BAA-286
Subsystem of AGORA 1.03 Dysgonomonas gadei ATCC BAA-286, a genome-scale metabolic model of Dysgonomonas gadei ATCC BAA-286. It holds 3 reactions and 4 genes.

reaction | equation | compartment | EC | gene rule | PMID
Superoxide Dismutase | 2 H+ + 2 superoxide => Hydrogen peroxide + O2 | cytosol | 1.15.1.1 | g.3127.peg.1736 | -
hydrogen peroxide reductase (thioredoxin) | Hydrogen peroxide + Reduced thioredoxin => 2 H2O + Oxidized thioredoxin | cytosol | 1.11.1.15, 1.11.1.16 | g.3127.peg.1576 or g.3127.peg.3571 | -
Hydrogen-Peroxide:Hydrogen-Peroxide Oxidoreductase Ec:1.11.1.6 | 2 Hydrogen peroxide => 2 H2O + O2 | cytosol | - | g.3127.peg.1455 or g.3127.peg.1455 | -

Genes: g.3127.peg.1736, g.3127.peg.1576, g.3127.peg.3571, g.3127.peg.1455